AGORA 1.03 Alistipes indistinctus YIT 12060: Vitamin B12 metabolism
Organism: Alistipes indistinctus YIT 12060
9 reactions and 5 genes.

reaction | equation | compartment | EC | gene rule | PMID
Cobinamide adenyltransferase | ATP + Cobinamide + H+ <-> Adenosyl cobinamide + triphosphate(5-) | cytosol | 2.5.1.17 | g.27472.CDS.1307 or g.27472.CDS.330 | -
Adenosyl cobinamide kinase | Adenosyl cobinamide + ATP -> Adenosyl cobinamide phosphate + ADP + H+ | cytosol | 2.7.1.156 | unknown gene | -
Adenosyl cobinamide phosphate guanyltransferase | Adenosyl cobinamide phosphate + GTP + H+ -> Adenosine-GDP-cobinamide + Diphosphate | cytosol | 2.7.7.62 | unknown gene | -
Adenosylcobalamin 5-phosphate synthase | Adenosine-GDP-cobinamide + N1-(alpha-D-ribosyl)-5,6-dimethylbenzimidazole -> Adenosylcobalamin + GMP + H+ | cytosol | 2.7.8.26 | unknown gene | -
precorrin-8X methylmutase | cobalt-precorrin 8 <-> Cobyrinate | cytosol | 5.4.99.60 | g.27472.CDS.2110 | -
cob(II)yrinic acid a,c-diamide reductase | 2 Cob(II)yrinate a,c diamide + NADH -> 2 Cob(I)yrinate a,c diamide + H+ + NAD+ | cytosol | - | 742725.3.peg.1820 or 742725.3.peg.629 | -
cob(I)yrinic acid a,c-diamide adenosyltransferase | ATP + Cob(I)yrinate a,c diamide + H+ -> Adenosyl cobyrinate diamide + triphosphate(5-) | cytosol | 2.5.1.17 | 742725.3.peg.1820 or 742725.3.peg.629 | -
precorrin-8X methylmutase | H+ + Precorrin 8 -> Hydrogenobyrinate | cytosol | 5.4.99.61 | g.27472.CDS.2110 | -
alpha-ribazole 5-phosphate phosphatase | N1-(5-Phospho-alpha-D-ribosyl)-5,6-dimethylbenzimidazole + H2O -> phosphate + N1-(alpha-D-ribosyl)-5,6-dimethylbenzimidazole | cytosol | 3.1.3.73 | unknown gene | -